One subsystem of AGORA2 Cutibacterium acnes HL036PA2, a genome-scale metabolic model of Cutibacterium acnes HL036PA2, version 2.01: 17 reactions and 24 genes.

1. Hexosaminidase, EC 3.2.1.52
   N,N-diacetylchitobiose + H2O ⇌ 2 N-acetyl-D-glucosamine  (cytosol)
   Genes: HMPREF9605_RS08005 or HMPREF9605_RS06320 or WP_002519248.1 or HMPREF9605_RS05545

2. CDPglucose 4,6-hydro-lyase, EC 4.2.1.45
   CDPglucose → CDP-4-dehydro-6-deoxy-D-glucose + H2O  (cytosol)
   Genes: HMPREF9605_RS08010 or WP_002516243.1

3. UDPglucosamine 4-epimerase
   UDP-glucosamine ⇌ UDP-galactosamine  (cytosol)
   Genes: HMPREF9605_RS10380

4. UDP-N-Acetylglucosamine Diphosphorylase, EC 2.7.7.23
   N-Acetyl-D-glucosamine 1-phosphate + H+ + UTP → Diphosphate + UDP-N-acetyl-alpha-D-glucosamine(2-)  (cytosol)
   Genes: 765107.3.1945_5_4.peg or 765107.3.629_5_4.peg

5. UDP-N-acetylglucosamine 2-epimerase, EC 5.1.3.14
   UDP-N-acetyl-alpha-D-glucosamine(2-) ⇌ UDP-N-acetyl-D-mannosamine  (cytosol)
   Genes: HMPREF9605_RS09970

6. beta-1,4-N-acetylmannosaminyltransferase, EC 2.4.1.187
   UDP-N-acetyl-D-mannosamine + Undecaprenyl diphospho N-acetyl-glucosamine ⇌ N-Acetyl-beta-D-mannosaminyl-1,4-N-acetyl-D- glucosaminyldiphosphoundecaprenol + H+ + UDP  (cytosol)

7. UDP-N-acetyl-D-glucosamine 2-epimerase (Hydrolysis), EC 3.2.1.183, 5.1.3.14, 5.1.3.7
   H2O + UDP-N-acetyl-alpha-D-glucosamine(2-) ⇌ N-acetyl-D-mannosamine + H+ + UDP  (cytosol)
   Genes: HMPREF9605_RS09970

8. N-acetylneuraminate synthase, EC 2.5.1.56, 4.1.3.19
   N-acetyl-D-mannosamine + H2O + Phosphoenolpyruvate → N-acetylneuraminate + phosphate  (cytosol)
   Genes: WP_002516822.1

9. N-Acetyl-D-Mannosamine Kinase, EC 2.7.1.60
   N-acetyl-D-mannosamine + ATP → N-acetyl-D-mannosamine 6-phosphate(2-) + ADP + H+  (cytosol)
   Genes: HMPREF9605_RS10295

10. N-Acetylneuraminate 9-Phosphate Pyruvate-Lyase (Pyruvate-Phosphorylating), EC 2.5.1.57
   N-acetyl-D-mannosamine 6-phosphate(2-) + H2O + Phosphoenolpyruvate → N-Acetylneuraminate 9-phosphate + phosphate  (cytosol)
   Genes: WP_002516822.1

11. N-acetylmannosamine 6-phosphate epimerase, EC 5.1.3.9
   N-acetyl-D-mannosamine 6-phosphate(2-) ⇌ N-acetyl-D-glucosamine 6-phosphate(2-)  (cytosol)
   Genes: HMPREF9605_RS07285 or HMPREF9605_RS09265 or WP_002517172.1 or WP_002516270.1

12. N-Acetylglucosamine-6-Phosphate Deacetylase, EC 3.5.1.25
   N-acetyl-D-glucosamine 6-phosphate(2-) + H2O → Acetate + D-Glucosamine 6-phosphate  (cytosol)
   Genes: WP_002540047.1 or HMPREF9605_RS08405

13. Glucosamine-6-Phosphate Deaminase, EC 3.5.99.6
   D-Glucosamine 6-phosphate + H2O → D-Fructose 6-phosphate + Ammonium  (cytosol)
   Genes: HMPREF9605_RS08445 or WP_002513215.1

14. Glutamine-Fructose-6-Phosphate Transaminase, EC 2.6.1.16
   D-Fructose 6-phosphate + L-glutamine → D-Glucosamine 6-phosphate + L-glutamate  (cytosol)
   Genes: 765107.3.1323.peg

15. N-Acetyl-D-mannosamine 6-phosphate hydrolase
   N-acetyl-D-mannosamine + phosphate ⇌ N-acetyl-D-mannosamine 6-phosphate(2-) + H2O  (cytosol)
   Genes: WP_032497236.1

16. UDP-N-Acetylglucosamine 4-Epimerase, EC 5.1.3.7
   UDP-N-acetyl-alpha-D-glucosamine(2-) ⇌ UDP-N-acetyl-D-galactosamine(2-)  (cytosol)
   Genes: HMPREF9605_RS10380

17. UDP-N-acetylglucosamine 1-carboxyvinyltransferase (EC 2.5.1.7)
   Phosphoenolpyruvate + UDP-N-acetyl-alpha-D-glucosamine(2-) ⇌ phosphate + UDP-N-acetyl-3-O-(1-carboxyvinyl)-D-glucosamine  (cytosol)
   Genes: WP_002516796.1 or HMPREF9605_RS03570

Genes: WP_002516822.1, WP_002540047.1, HMPREF9605_RS08405, HMPREF9605_RS08005, HMPREF9605_RS06320, WP_002519248.1, HMPREF9605_RS05545, HMPREF9605_RS07285, HMPREF9605_RS09265, WP_002517172.1, WP_002516270.1, HMPREF9605_RS10295, WP_032497236.1, HMPREF9605_RS08010, WP_002516243.1, HMPREF9605_RS10380, HMPREF9605_RS08445, WP_002513215.1, 765107.3.1323.peg, HMPREF9605_RS09970, WP_002516796.1, HMPREF9605_RS03570, 765107.3.1945_5_4.peg, 765107.3.629_5_4.peg

Subsystem: Aminosugar metabolism